AGORA2 Treponema denticola ATCC 33520: Plant polysaccharide degradation
Organism: Treponema denticola ATCC 33520
3 reactions and 1 gene.

1. a-galactosidase (melibiose), EC 3.2.1.22
   Water + Melibiose -> D-Galactose + D-glucose  (cytosol)
   Genes: HMPREF9722_RS09085

2. a-galactosidase (stachyose), EC 3.2.1.22
   Water + Stachyose <-> D-Galactose + Raffinose  (cytosol)
   Genes: HMPREF9722_RS09085

3. Raffinose galactohydrolase, EC 3.2.1.22
   Water + Raffinose -> D-Galactose + Sucrose  (cytosol)
   Genes: HMPREF9722_RS09085